A KEGG organism pathway
Organism: Bacillus thuringiensis serovar kurstaki YBT-1520 (Prokaryotes > Bacteria > Bacilli > Bacillus)
Derived from the reference map by orthology, which does not show that the pathway is active here.
Only part of this genome's gene assignments is listed here.

Reactions:
  3-Vinylcatechol => 2-Hydroxy-6-oxoocta-2,4,7-trienoate. 3-Vinylcatechol + Oxygen <=> 2-Hydroxy-6-oxoocta-2,4,7-trienoate (R05404, EC 1.13.11.2). Catalysed by catechol 2,3-dioxygenase: YBT1520_23150.

The pathway described above: Styrene degradation - Bacillus thuringiensis serovar kurstaki YBT-1520
KEGG pathway bthr00643
Class: Metabolism > Xenobiotics biodegradation and metabolism
